Phospholipid Biosynthesis CL(19:0cycw7/15:0cycw5/16:0/19:0cycw7) (SMP0650132)

Organism: Pseudomonas aeruginosa
Category: Metabolite Pathway / Metabolic
Propagated by homology from SMP0001315

Summary
Phospholipids are membrane components in E. coli. The major phospholipids of E. coli are phosphatidylethanolamine, phosphatidylglycerol, and cardiolipin. All phospholipids contain sn-glycerol-3-phosphate esterified with fatty acids at the sn-1 and sn-2 positions. The reaction starts from a glycerone phosphate (dihydroxyacetone phosphate) produced in glycolysis. The glycerone phosphate is transformed into an sn-glycerol 3-phosphate (glycerol 3 phosphate) by NADPH-driven glycerol-3-phosphate dehydrogenase. sn-Glycerol 3-phosphate is transformed to a 1-acyl-sn-glycerol 3-phosphate (lysophosphatidic acid). This can be achieved by an sn-glycerol-3-phosphate acyltransferase that interacts either with a long-chain acyl-CoA or with an acyl-[acp]. The 1-acyl-sn-glycerol 3-phosphate is transformed into a 1,2-diacyl-sn-glycerol 3-phosphate (phosphatidic acid) through a 1-acylglycerol-3-phosphate O-acyltransferase. This compound is then converted into a CPD-diacylglycerol through a CTP phosphatidate cytididyltransferase. CPD-diacylglycerol can be transformed either into an L-1-phosphatidylserine or an L-1-phosphatidylglycerol-phosphate through a phosphatidylserine synthase or a phosphatidylglycerophosphate synthase, respectively. The L-1-phosphatidylserine transforms into L-1-phosphatidylethanolamine through a phosphatidylserine decarboxylase. On the other hand, L-1-phosphatidylglycerol-phosphate gets transformed into an L-1-phosphatidyl-glycerol through a phosphatidylglycerophosphatase. These 2 products combine to produce a cardiolipin and an ethanolamine. The L-1 phosphatidyl-glycerol can also interact with cardiolipin synthase resulting in a glycerol and a cardiolipin.